6-hydroxymethyl-dihydropterin diphosphate biosynthesis IV (Plasmodium) in an organism or community that the file does not name
Subsystem of GCA_010669225.1 (dienerlab/2026_strain_course), a genome-scale metabolic model of an organism or community that the file does not name. It holds 7 reactions and 2 genes.

- H2O + GTP -> 2 H+ + Formate + 7,8-Dihydroneopterin 3'-triphosphate in the cytosol. GTP 7,8-8,9-dihydrolase (EC 3.5.4.16), encoded by CP048627_1_1031.
- H2O + Formamidopyrimidine nucleoside triphosphate <-> H+ + Formate + 2,5-Diaminopyrimidine nucleoside triphosphate in the cytosol. formamidopyrimidine nucleoside triphosphate amidohydrolase (EC 3.5.4.16), encoded by CP048627_1_1031.
- 2,5-Diaminopyrimidine nucleoside triphosphate <-> 2,5-Diamino-6-(5'-triphosphoryl-3',4'-trihydroxy-2'-oxopentyl)- amino-4-oxopyrimidine in the cytosol. 2,5-Diaminopyrimidine nucleoside triphosphate mutase (EC 3.5.4.16), encoded by CP048627_1_1031.
- 2,5-Diamino-6-(5'-triphosphoryl-3',4'-trihydroxy-2'-oxopentyl)- amino-4-oxopyrimidine -> H2O + 7,8-Dihydroneopterin 3'-triphosphate in the cytosol. 2-Amino-4-hydroxy-6-(erythro-1,2,3-trihydroxypropyl) dihydropteridine triphosphate hydrolase (EC 3.5.4.16), encoded by CP048627_1_1031.
- H2O + GTP -> H+ + Formamidopyrimidine nucleoside triphosphate in the cytosol. GTP 8,9-hydrolase (EC 3.5.4.16), encoded by CP048627_1_1031.
- ATP + 6-hydroxymethyl dihydropterin -> H+ + AMP + 2-Amino-4-hydroxy-6-hydroxymethyl-7-8-dihydropteridinediphosphate in the cytosol. ATP:2-amino-4-hydroxy-6-hydroxymethyl-7,8-dihydropteridine 6'-pyrophosphotransferase (EC 2.7.6.3), encoded by CP048627_1_1057.
- ATP + 2-amino-6-[1-hydroxyethyl]-7-methyl-7,8-dihydropterin -> 2 H+ + AMP + [1-(2-amino-7-methyl-4-oxo-7,8-dihydro-3H-pteridin-6-yl)]ethyl diphosphate in the cytosol. 2-amino-4-hydroxy-6-hydroxymethyldihydropteridine diphosphokinase (EC 2.7.6.3), encoded by CP048627_1_1057.